One subsystem of AGORA2 Escherichia coli H489, a genome-scale metabolic model of Escherichia coli H489, version 2.01: 9 reactions and 10 genes.

1. 1-Phosphatidyl-1D-Myo-Inositol-3, 4-Bisphosphate 4-Phosphohydrolase, EC 3.1.3.66
   Water + 1-phosphatidyl-1D-myo-inositol 3,4-bisphosphate(5-) => 1-phosphatidyl-1D-myo-inositol 3-phosphate(3-) + hydrogenphosphate  (cytosol)
   Genes: ERGG_RS06930
   Rhea 17196; KEGG R07299

2. Inositol-1, 4, 5-Trisphosphate 3-Kinase
   ATP + 1D-myo-inositol 1,4,5-trisphosphate(6-) => ADP + proton + 1D-myo-inositol 1,3,4,5-tetrakisphosphate(8-)  (cytosol)
   Genes: WP_000570539.1 or ERGG_RS19340
   MetaNetX MNXR101564

3. Myo-Inositol 1-Phosphatase, EC 3.1.3.25
   Water + 1D-myo-inositol 1-phosphate(2-) => myo-inositol + hydrogenphosphate  (cytosol)
   Genes: ERGG_RS11440
   Rhea 27673; KEGG R01185; MetaNetX MNXR101570

4. Inositol-3, 4-Bisphosphate 4-Phosphatase, EC 3.1.3.66
   Water + 1D-myo-Inositol 3,4-bisphosphate => 1D-myo-inositol 3-phosphate(2-) + hydrogenphosphate  (cytosol)
   Genes: ERGG_RS06930
   MetaNetX MNXR100776

5. Myo-Inositol 3-Phosphatase, EC 3.1.3.25
   Water + 1D-myo-inositol 3-phosphate(2-) => myo-inositol + hydrogenphosphate  (cytosol)
   Genes: ERGG_RS11440
   Rhea 30742; KEGG R01187; MetaNetX MNXR101574

6. Myo-Inositol 4-Phosphatase, EC 3.1.3.25
   Water + 1D-myo-inositol 4-phosphate(2-) => myo-inositol + hydrogenphosphate  (cytosol)
   Genes: ERGG_RS11440
   Rhea 30738; KEGG R01186; MetaNetX MNXR101579

7. myo-Inositol-hexakisphosphate 6-phosphohydrolase
   Water + myo-inositol hexakisphosphate(12-) <=> myo-inositol 1,3,4,5,6-pentakisphosphate(10-) + hydrogenphosphate  (cytosol)
   Genes: ERGG_RS06170 or WP_001132956.1 or ERGG_RS01815

8. Phosphatidylinositol-3,4,5-trisphosphate 3-phosphohydrolase
   Water + 1-phosphatidyl-1D-myo-inositol 3,4,5-trisphosphate(7-) <=> phosphatidylinositol 4,5-bisphosphate + hydrogenphosphate  (cytosol)
   Genes: WP_000949108.1

9. ATP:1-phosphatidyl-1D-myo-inositol-4-phosphate 5-phosphotransferase
   ATP + 1-phosphatidyl-1D-myo-inositol 4-phosphate(3-) <=> ADP + proton + phosphatidylinositol 4,5-bisphosphate  (cytosol)
   Genes: WP_000818618.1 or WP_000193393.1

Subsystem: Inositol phosphate metabolism